Alternate Carbon and Nitrogen source, Hydroxy proline metabolism in an organism or community that the file does not name
Subsystem of RU47_model (JuanJ092/RU47-modelos), a genome-scale metabolic model of an organism or community that the file does not name. It holds 3 reactions and 3 genes.
The model file names no subsystems; reactions are grouped by the subsystem or pathway that their identifiers have in BiGG, VMH, KEGG or MetaCyc, so a group may be only a fragment of its pathway.

- Trans 4 Hydroxy L proline <-> Cis 4 Hydroxy D proline in the cytosol. 4 hydroxyproline epimerase, encoded by WP_090454934.1.
- Cis 4 Hydroxy D proline + 2 Ferricytochrome c C42H52FeN8O6S2 -> 1 pyrroline 4 hydroxy 2 carboxylate + 2 Ferrocytochrome c C42H53FeN8O6S2 + H+ in the cytosol. Cis 4 hydroxy D proline oxidase, encoded by WP_090454931.1.
- 1 pyrroline 4 hydroxy 2 carboxylate + H2O + H+ -> 2 5 Dioxopentanoate + Ammonium in the cytosol. 1 Pyrroline 4 hydroxy 2 carboxylate aminohydrolase  decyclizing, encoded by WP_090454933.1.

Genes: WP_090454933.1, WP_090454931.1, WP_090454934.1